Transport, Outer Membrane Porin in Rhodopseudomonas palustris CGA009
Subsystem of Rhodopseudomonas palustris CGA009 (jmcamza/biotech-strains-gems), a genome-scale metabolic model of Rhodopseudomonas palustris CGA009. It holds 93 reactions and 4 genes.
The model file names no subsystems; reactions are grouped by the subsystem or pathway that their identifiers have in BiGG, VMH, KEGG or MetaCyc, so a group may be only a fragment of its pathway.

reaction | equation | compartment | EC | gene rule | PMID
3PEPTtex: LalaDgluMdap (tripeptide) transport via diffusion (extracellular to periplasm) | L-alanine-D-glutamate-meso-2,6-diaminoheptanedioate [extracellular space] <-> L-alanine-D-glutamate-meso-2,6-diaminoheptanedioate [periplasm] | several | - | - | -
4PEPTtex: LalaDgluMdapDala (pentapeptide) transport via diffusion (extracellular to periplasm) | L-alanine-D-glutamate-meso-2,6-diaminoheptanedioate-D-alanine [extracellular space] <-> L-alanine-D-glutamate-meso-2,6-diaminoheptanedioate-D-alanine [periplasm] | several | - | - | -
ACtex: Acetate transport via diffusion (extracellular to periplasm) | Acetate [extracellular space] <-> Acetate [periplasm] | several | - | pal [WP_011156687_1] or I8G32_RS09060 [WP_011157280_1] | -
ALAALAtex: D-alanyl-D-alanine (DalaDala) transport via diffusion (extracellular to periplasm) | D-Alanyl-D-alanine [extracellular space] <-> D-Alanyl-D-alanine [periplasm] | several | - | - | -
ARGtex: L-arginine transport via diffusion (extracellular to periplasm) | L-Arginine [extracellular space] <-> L-Arginine [periplasm] | several | - | - | -
ASO3tex: Arsenite transport via diffusion (extracellular to periplasm) | Arsenite [extracellular space] <-> Arsenite [periplasm] | several | - | - | -
ASPtex: L-aspartate transport via diffusion (extracellular to periplasm) | L-Aspartate [extracellular space] <-> L-Aspartate [periplasm] | several | - | - | -
BUTSO3tex: Butanesulfonate transport via diffusion (extracellular to periplasm) | Butanesulfonate [extracellular space] <-> Butanesulfonate [periplasm] | several | - | pal [WP_011156687_1] or I8G32_RS09060 [WP_011157280_1] | -
BUTtex: Butyrate transport via diffusion (extracellular to periplasm) | Butyrate (n-C4:0) [extracellular space] <-> Butyrate (n-C4:0) [periplasm] | several | - | pal [WP_011156687_1] or I8G32_RS09060 [WP_011157280_1] | -
CA2tex: Calcium (Ca+2) transport via diffusion (extracellular to periplasm) | Calcium [extracellular space] <-> Calcium [periplasm] | several | 3.6.3.8 | pal [WP_011156687_1] or I8G32_RS09060 [WP_011157280_1] | -
CD2tex: Cadmium (Cd+2) transport via diffusion (extracellular to periplasm) | Cadmium [extracellular space] <-> Cadmium [periplasm] | several | - | pal [WP_011156687_1] or I8G32_RS09060 [WP_011157280_1] | -
CGLYtex: L-Cysteinylglycine transport via diffusion (extracellular to periplasm) | Cys-Gly [extracellular space] <-> Cys-Gly [periplasm] | several | - | - | -
CLtex: Chloride (Cl-1) transport via diffusion (extracellular to periplasm) | Chloride [extracellular space] <-> Chloride [periplasm] | several | - | pal [WP_011156687_1] or I8G32_RS09060 [WP_011157280_1] | -
CMPtex: CMP transport via diffusion (extracellular to periplasm) | CMP [extracellular space] <-> CMP [periplasm] | several | - | - | -
CO2tex: CO2 transport via diffusion (extracellular to periplasm) | CO2 [extracellular space] <-> CO2 [periplasm] | several | - | pal [WP_011156687_1] or I8G32_RS09060 [WP_011157280_1] | -
COBALT2tex: Cobalt (Co+2) transport via diffusion (extracellular to periplasm) | Co2+ [extracellular space] <-> Co2+ [periplasm] | several | - | pal [WP_011156687_1] or I8G32_RS09060 [WP_011157280_1] | -
CRNtex: L-carnitine transport via diffusion (extracellular to periplasm) | L-Carnitine [extracellular space] <-> L-Carnitine [periplasm] | several | - | - | -
CU2tex: Copper (Cu+2) transport via diffusion (extracellular to periplasm) | Cu2+ [extracellular space] <-> Cu2+ [periplasm] | several | - | pal [WP_011156687_1] or I8G32_RS09060 [WP_011157280_1] | -
CYStex: L-cysteine transport via diffusion (extracellular to periplasm) | L-Cysteine [extracellular space] <-> L-Cysteine [periplasm] | several | - | - | -
CYTDtex: Cytidine transport via diffusion (extracellular to periplasm) | Cytidine [extracellular space] <-> Cytidine [periplasm] | several | - | - | -
DCAtex: Decanoate transport via diffusion (extracellular to periplasm) | Decanoate (n-C10:0) [extracellular space] <-> Decanoate (n-C10:0) [periplasm] | several | - | - | -
DCMPtex: DCMP transport via diffusion (extracellular to periplasm) | DCMP [extracellular space] <-> DCMP [periplasm] | several | - | - | -
DGMPtex: DGMP transport via diffusion (extracellular to periplasm) | DGMP [extracellular space] <-> DGMP [periplasm] | several | - | - | -
DGSNtex: Deoxyguanosine transport via diffusion (extracellular to periplasm) | Deoxyguanosine [extracellular space] <-> Deoxyguanosine [periplasm] | several | - | - | -
D_LACtex: D-lactate transport via diffusion (extracellular to periplasm) | D-Lactate [extracellular space] <-> D-Lactate [periplasm] | several | - | - | -
DTMPtex: DTMP transport via diffusion (extracellular to periplasm) | DTMP [extracellular space] <-> DTMP [periplasm] | several | - | - | -
ETHSO3tex: Ethanesulfonate transport via diffusion (extracellular to periplasm) | Ethanesulfonate [extracellular space] <-> Ethanesulfonate [periplasm] | several | - | pal [WP_011156687_1] or I8G32_RS09060 [WP_011157280_1] | -
ETOHtex: Ethanol transport via diffusion (extracellular to periplasm) | Ethanol [extracellular space] <-> Ethanol [periplasm] | several | - | pal [WP_011156687_1] or I8G32_RS09060 [WP_011157280_1] | -
FE2tex: Iron (II) transport via diffusion (extracellular to periplasm) | Fe2+ [extracellular space] <-> Fe2+ [periplasm] | several | - | pal [WP_011156687_1] or I8G32_RS09060 [WP_011157280_1] | -
FE3tex: Iron (III) transport via diffusion (extracellular to periplasm) | Fe3+ [extracellular space] <-> Fe3+ [periplasm] | several | - | pal [WP_011156687_1] or I8G32_RS09060 [WP_011157280_1] | -
FORtex: Formate transport via diffusion (extracellular to periplasm) | Formate [extracellular space] <-> Formate [periplasm] | several | - | pal [WP_011156687_1] or I8G32_RS09060 [WP_011157280_1] | -
FUMtex: Fumarate transport via diffusion (extracellular to periplasm) | Fumarate [extracellular space] <-> Fumarate [periplasm] | several | - | - | -
G3PCtex: Glycero-3-phosphocholine transport via diffusion (extracellular to periplasm) | Sn-Glycero-3-phosphocholine [extracellular space] <-> Sn-Glycero-3-phosphocholine [periplasm] | several | - | - | -
G3PItex: Glycero-3-phospho-1-inositol transport via diffusion (extracellular to periplasm) | Sn-Glycero-3-phospho-1-inositol [extracellular space] <-> Sn-Glycero-3-phospho-1-inositol [periplasm] | several | - | - | -
G3PStex: Glycerophosphserine transport via diffusion (extracellular to periplasm) | Glycerophosphoserine [extracellular space] <-> Glycerophosphoserine [periplasm] | several | - | - | -
GALCTNtex: D-galactonate transport via diffusion (extracellular to periplasm) | D-Galactonate [extracellular space] <-> D-Galactonate [periplasm] | several | - | - | -
GLCtex: Glucose transport via diffusion (extracellular to periplasm) | D-Glucose [extracellular space] <-> D-Glucose [periplasm] | several | - | - | -
GLCURtex: D-glucuronat transport via diffusion (extracellular to periplasm) | D-Glucuronate [extracellular space] <-> D-Glucuronate [periplasm] | several | - | pal [WP_011156687_1] or I8G32_RS09060 [WP_011157280_1] | -
GLYC2Ptex: Glycerol-2-phosphate transport via diffusion (extracellular to periplasm) | Glycerol 2-phosphate [extracellular space] <-> Glycerol 2-phosphate [periplasm] | several | - | - | -
GLYCtex: Glycerol transport via diffusion (extracellular to periplasm) | Glycerol [extracellular space] <-> Glycerol [periplasm] | several | - | pal [WP_011156687_1] or I8G32_RS09060 [WP_011157280_1] | -
GLYtex: Glycine transport via diffusion (extracellular to periplasm) | Glycine [extracellular space] <-> Glycine [periplasm] | several | - | - | -
GMPtex: GMP transport via diffusion (extracellular to periplasm) | GMP [extracellular space] <-> GMP [periplasm] | several | - | - | -
GSNtex: Guanosine transport via diffusion (extracellular to periplasm) | Guanosine [extracellular space] <-> Guanosine [periplasm] | several | - | - | -
GTHRDtex: Glutathione transport via diffusion (extracellular to periplasm) | Reduced glutathione [extracellular space] <-> Reduced glutathione [periplasm] | several | - | - | -
H2Otex: H2O transport via diffusion (extracellular to periplasm) | H2O [extracellular space] <-> H2O [periplasm] | several | - | I8G32_RS04710 [WP_011156456_1] or pal [WP_011156687_1] or I8G32_RS09060 [WP_011157280_1] or I8G32_RS24205 [WP_011160210_1] (can also be spontaneous) | -
H2tex: Hydrogen transport via diffusion (extracellular to periplasm) | H2 [extracellular space] <-> H2 [periplasm] | several | - | pal [WP_011156687_1] or I8G32_RS09060 [WP_011157280_1] | -
HG2tex: Mercury (Hg+2) transport via diffusion (extracellular to periplasm) | Hg2+ [extracellular space] <-> Hg2+ [periplasm] | several | - | - | -
HIStex: L-histidine transport via diffusion (extracellular to periplasm) | L-Histidine [extracellular space] <-> L-Histidine [periplasm] | several | - | - | -
Htex: Proton transport via diffusion (extracellular to periplasm) | H+ [extracellular space] <-> H+ [periplasm] | several | - | pal [WP_011156687_1] or I8G32_RS09060 [WP_011157280_1] | -
HYXNtex: Hypoxanthine transport via diffusion (extracellular to periplasm) | Hypoxanthine [extracellular space] <-> Hypoxanthine [periplasm] | several | - | pal [WP_011156687_1] or I8G32_RS09060 [WP_011157280_1] | -
ILEtex: L-isoleucine transport via diffusion (extracellular to periplasm) | L-Isoleucine [extracellular space] <-> L-Isoleucine [periplasm] | several | - | pal [WP_011156687_1] or I8G32_RS09060 [WP_011157280_1] | -
IMPtex: IMP transport via diffusion (extracellular to periplasm) | IMP [extracellular space] <-> IMP [periplasm] | several | - | - | -
INDOLEtex: Indole transport via diffusion (extracellular to periplasm) | Indole [extracellular space] <-> Indole [periplasm] | several | - | - | -
ISETACtex: Isethionate transport via diffusion (extracellular to periplasm) | Isethionic acid [extracellular space] <-> Isethionic acid [periplasm] | several | - | pal [WP_011156687_1] or I8G32_RS09060 [WP_011157280_1] | -
Ktex: Potassium transport via diffusion (extracellular to periplasm) | Potassium [extracellular space] <-> Potassium [periplasm] | several | - | pal [WP_011156687_1] or I8G32_RS09060 [WP_011157280_1] | -
LEUtex: L-leucine transport via diffusion (extracellular to periplasm) | L-Leucine [extracellular space] <-> L-Leucine [periplasm] | several | - | pal [WP_011156687_1] or I8G32_RS09060 [WP_011157280_1] | -
L_LACtex: L-lactate transport via diffusion (extracellular to periplasm) | L-Lactate [extracellular space] <-> L-Lactate [periplasm] | several | - | - | -
LYStex: L-lysine transport via diffusion (extracellular to periplasm) | L-Lysine [extracellular space] <-> L-Lysine [periplasm] | several | - | pal [WP_011156687_1] or I8G32_RS09060 [WP_011157280_1] | -
MALDtex: D-Malate transport via diffusion (extracellular to periplasm) | D-Malate [extracellular space] <-> D-Malate [periplasm] | several | - | - | -
MEOHtex: Methanol transport via diffusion (extracellular to periplasm) | Methanol [extracellular space] <-> Methanol [periplasm] | several | - | pal [WP_011156687_1] or I8G32_RS09060 [WP_011157280_1] | -
METtex: L-methionine transport via diffusion (extracellular to periplasm) | L-Methionine [extracellular space] <-> L-Methionine [periplasm] | several | - | - | -
MG2tex: Magnesium (Mg+2) transport via diffusion (extracellular to periplasm) | Magnesium [extracellular space] <-> Magnesium [periplasm] | several | - | pal [WP_011156687_1] or I8G32_RS09060 [WP_011157280_1] | -
MNtex: Manganese (Mn+2) transport via diffusion (extracellular to periplasm) | Mn2+ [extracellular space] <-> Mn2+ [periplasm] | several | - | pal [WP_011156687_1] or I8G32_RS09060 [WP_011157280_1] | -
MOBDtex: Molybdate transport via diffusion (extracellular to periplasm) | Molybdate [extracellular space] <-> Molybdate [periplasm] | several | - | pal [WP_011156687_1] or I8G32_RS09060 [WP_011157280_1] | -
MSO3tex: Methanesulfonate transport via diffusion (extracellular to periplasm) | Methanesulfonate [extracellular space] <-> Methanesulfonate [periplasm] | several | - | pal [WP_011156687_1] or I8G32_RS09060 [WP_011157280_1] | -
NAtex: Sodium transport via diffusion (extracellular to periplasm) | Sodium [extracellular space] <-> Sodium [periplasm] | several | - | pal [WP_011156687_1] or I8G32_RS09060 [WP_011157280_1] | -
NH4tex: Ammonia transport via diffusion (extracellular to periplasm) | Ammonium [extracellular space] <-> Ammonium [periplasm] | several | - | pal [WP_011156687_1] or I8G32_RS09060 [WP_011157280_1] (can also be spontaneous) | -
NI2tex: Nickel transport via diffusion (extracellular to periplasm) | Nickel [extracellular space] <-> Nickel [periplasm] | several | - | pal [WP_011156687_1] or I8G32_RS09060 [WP_011157280_1] | -
NO2tex: Nitrite transport via diffusion (extracellular to periplasm) | Nitrite [extracellular space] <-> Nitrite [periplasm] | several | - | pal [WP_011156687_1] or I8G32_RS09060 [WP_011157280_1] | -
NO3tex: Nitrate transport via diffusion (extracellular to periplasm) | Nitrate [extracellular space] <-> Nitrate [periplasm] | several | - | pal [WP_011156687_1] or I8G32_RS09060 [WP_011157280_1] | -
NOtex: Nitric oxide transport via diffusion (extracellular to periplasm) | Nitric oxide [extracellular space] <-> Nitric oxide [periplasm] | several | - | - | -
OAAtex: Oxaloacetate transport via diffusion extracellular to periplasm | Oxaloacetate [extracellular space] <-> Oxaloacetate [periplasm] | several | 5.3.2.2 | - | -
OCTAtex: Octanoate transport via diffusion (extracellular to periplasm) | Octanoate (n-C8:0) [extracellular space] <-> Octanoate (n-C8:0) [periplasm] | several | - | - | -
OROTtex: Orotate transport via diffusion (extracellular to periplasm) | Orotate [extracellular space] <-> Orotate [periplasm] | several | - | - | -
PItex: Phosphate transport via diffusion (extracellular to periplasm) | Phosphate [extracellular space] <-> Phosphate [periplasm] | several | - | pal [WP_011156687_1] or I8G32_RS09060 [WP_011157280_1] | -
PPAtex: Propionate transport via diffusion | Propionate (n-C3:0) [extracellular space] <-> Propionate (n-C3:0) [periplasm] | several | - | pal [WP_011156687_1] or I8G32_RS09060 [WP_011157280_1] | -
PPPNtex: 3-phenylpropionate transport via diffusion (extracellular to periplasm) | Phenylpropanoate [extracellular space] <-> Phenylpropanoate [periplasm] | several | - | - | -
PTRCtex: Putrescine transport via diffusion (extracellular to periplasm) | Putrescine [extracellular space] <-> Putrescine [periplasm] | several | - | - | -
PYRtex: Pyruvate transport via diffusion (extracellular to periplasm) | Pyruvate [extracellular space] <-> Pyruvate [periplasm] | several | - | pal [WP_011156687_1] or I8G32_RS09060 [WP_011157280_1] | -
SKMtex: Shikimate transport via diffusion (extracellular to periplasm) | Shikimate [extracellular space] <-> Shikimate [periplasm] | several | - | - | -
SO3tex: Sulfite transport via diffusion (extracellular to periplasm) | Sulfite [extracellular space] <-> Sulfite [periplasm] | several | - | pal [WP_011156687_1] or I8G32_RS09060 [WP_011157280_1] | -
SO4tex: Sulfate transport via diffusion (extracellular to periplasm) | Sulfate [extracellular space] <-> Sulfate [periplasm] | several | - | pal [WP_011156687_1] or I8G32_RS09060 [WP_011157280_1] | -
SUCCtex: Succinate transport via diffusion (extracellular to periplasm) | Succinate [extracellular space] <-> Succinate [periplasm] | several | - | - | -
SULFACtex: Sulfoaceate transport via diffusion (extracellular to periplasm) | Sulfoacetate [extracellular space] <-> Sulfoacetate [periplasm] | several | - | pal [WP_011156687_1] or I8G32_RS09060 [WP_011157280_1] | -
TARTRDtex: D-tartrate transport via diffusion (extracellular to periplasm) | D-tartrate [extracellular space] <-> D-tartrate [periplasm] | several | - | - | -
TAURtex: Taurine transport via diffusion (extracellular to periplasm) | Taurine [extracellular space] <-> Taurine [periplasm] | several | - | pal [WP_011156687_1] or I8G32_RS09060 [WP_011157280_1] | -
THMDtex: Thymidine transport via diffusion (extracellular to periplasm) | Thymidine [extracellular space] <-> Thymidine [periplasm] | several | - | - | -
TSULtex: Thiosulfate transport via diffusion (extracellular to periplasm) | Thiosulfate [extracellular space] <-> Thiosulfate [periplasm] | several | - | pal [WP_011156687_1] or I8G32_RS09060 [WP_011157280_1] | -
UMPtex: UMP transport via diffusion (extracellular to periplasm) | UMP [extracellular space] <-> UMP [periplasm] | several | - | - | -
VALtex: L-valine transport via diffusion (extracellular to periplasm) | L-Valine [extracellular space] <-> L-Valine [periplasm] | several | - | pal [WP_011156687_1] or I8G32_RS09060 [WP_011157280_1] | -
XMPtex: XMP transport via diffusion (extracellular to periplasm) | Xanthosine 5'-phosphate [extracellular space] <-> Xanthosine 5'-phosphate [periplasm] | several | - | - | -
XTSNtex: Xanthosine transport via diffusion (extracellular to periplasm) | Xanthosine [extracellular space] <-> Xanthosine [periplasm] | several | - | - | -
Zn2tex: Zinc (Zn+2) transport via diffusion (extracellular to periplasm) | Zinc [extracellular space] <-> Zinc [periplasm] | several | - | pal [WP_011156687_1] or I8G32_RS09060 [WP_011157280_1] | -

Genes: pal, I8G32_RS09060, I8G32_RS04710, I8G32_RS24205